One subsystem of EMBL GEMs Intestinimonas butyriciproducens AF211, a genome-scale metabolic model of Intestinimonas butyriciproducens AF211: 112 reactions and 13 genes.
The model file names no subsystems; reactions are grouped by the subsystem or pathway that their identifiers have in BiGG, VMH, KEGG or MetaCyc, so a group may be only a fragment of its pathway.

- 2-Acyl-sn-glycero-3-phosphoethanolamine (n-C18:1) + ATP + Octadecenoate (n-C18:1) → AMP + Phosphatidylethanolamine (dioctadec-11-enoyl, n-C18:1) + Diphosphate in the cytosol. 2-acyl-glycerophospho-ethanolamine acyltransferase (n-C18:1), encoded by WP_058118648.1.
- 2-Acyl-sn-glycero-3-phosphoglycerol (n-C18:1) + ATP + Octadecenoate (n-C18:1) → AMP + Phosphatidylglycerol (dioctadec-11-enoyl, n-C18:1) + Diphosphate in the cytosol. 2-acyl-glycerophospho-glycerol acyltransferase (n-C18:1), encoded by WP_058118648.1.
- Dodecanoyl-ACP (n-C12:0ACP) + H+ + Phosphate → Acyl carrier protein + Dodecanoly-phosphate (n-C12:0) in the cytosol. Acyl-(acyl carrier protein):phosphate acyltransferase (C12:0), encoded by WP_033117514.1.
- Dodecanoly-phosphate (n-C12:0) + Glycerol 3-phosphate → 1-dodecanoyl-sn-glycerol 3-phosphate + H+ + Phosphate in the cytosol. Acyl-phosphate:glycerol-3-phosphate acyltransferase (C12:0), encoded by WP_058117664.1.
- 1-dodecanoyl-sn-glycerol 3-phosphate + Dodecanoyl-ACP (n-C12:0ACP) → Acyl carrier protein + 1,2-didodecanoyl-sn-glycerol 3-phosphate in the cytosol. 1-tetradecanoyl-sn-glycerol 3-phosphate O-acyltransferase (n-C12:0) (EC 2.3.1.51), no gene assigned.
- CTP + H+ + 1,2-didodecanoyl-sn-glycerol 3-phosphate → CDP-1,2-didodecanoylglycerol + Diphosphate in the cytosol. CDP-diacylglycerol synthetase (n-C12:0) (EC 2.7.7.41), encoded by WP_033117213.1.
- CDP-1,2-didodecanoylglycerol + Glycerol 3-phosphate → CMP + H+ + Phosphatidylglycerophosphate (didodecanoyl, n-C12:0) in the cytosol. Phosphatidylglycerol synthase (n-C12:0) (EC 2.7.8.5), encoded by WP_033118162.1.
- H2O + Phosphatidylglycerophosphate (didodecanoyl, n-C12:0) → Phosphatidylglycerol (didodecanoyl, n-C12:0) + Phosphate in the cytosol. Phosphatidylglycerol phosphate phosphatase (n-C14:0) (EC 3.1.3.27), no gene assigned.
- H+ + Myristoyl-ACP (n-C14:0ACP) + Phosphate → Acyl carrier protein + Tetradecanoyl-phosphate (n-C14:0) in the cytosol. Acyl-(acyl carrier protein):phosphate acyltransferase (C14:0), encoded by WP_033117514.1.
- Glycerol 3-phosphate + Tetradecanoyl-phosphate (n-C14:0) → 1-tetradecanoyl-sn-glycerol 3-phosphate + H+ + Phosphate in the cytosol. Acyl-phosphate:glycerol-3-phosphate acyltransferase (C14:0), encoded by WP_058117664.1.
- 1-tetradecanoyl-sn-glycerol 3-phosphate + Myristoyl-ACP (n-C14:0ACP) → Acyl carrier protein + 1,2-ditetradecanoyl-sn-glycerol 3-phosphate in the cytosol. 1-tetradecanoyl-sn-glycerol 3-phosphate O-acyltransferase (n-C14:0) (EC 2.3.1.51), no gene assigned.
- CTP + H+ + 1,2-ditetradecanoyl-sn-glycerol 3-phosphate → CDP-1,2-ditetradecanoylglycerol + Diphosphate in the cytosol. CDP-diacylglycerol synthetase (n-C14:0) (EC 2.7.7.41), encoded by WP_033117213.1.
- CDP-1,2-ditetradecanoylglycerol + Glycerol 3-phosphate → CMP + H+ + Phosphatidylglycerophosphate (ditetradecanoyl, n-C14:0) in the cytosol. Phosphatidylglycerol synthase (n-C14:0), encoded by WP_033118162.1.
- H+ + Phosphate + Cis-tetradec-7-enoyl-[acyl-carrier protein] (n-C14:1) → Acyl carrier protein + Tetradecanoyl-phosphate (n-C14:1) in the cytosol. Acyl-(acyl carrier protein):phosphate acyltransferase (C14:1), encoded by WP_033117514.1.
- Glycerol 3-phosphate + Tetradecanoyl-phosphate (n-C14:1) → 1-tetradec-7-enoyl-sn-glycerol 3-phosphate + H+ + Phosphate in the cytosol. Acyl-phosphate:glycerol-3-phosphate acyltransferase (C14:1), encoded by WP_058117664.1.
- 1-tetradec-7-enoyl-sn-glycerol 3-phosphate + Cis-tetradec-7-enoyl-[acyl-carrier protein] (n-C14:1) → Acyl carrier protein + 1,2-ditetradec-7-enoyl-sn-glycerol 3-phosphate in the cytosol. 1-tetradec-7-enoyl-sn-glycerol 3-phosphate O-acyltransferase (n-C14:1) (EC 2.3.1.51), no gene assigned.
- CTP + H+ + 1,2-ditetradec-7-enoyl-sn-glycerol 3-phosphate → CDP-1,2-ditetradec-7-enoylglycerol + Diphosphate in the cytosol. CDP-diacylglycerol synthetase (n-C14:1) (EC 2.7.7.41), encoded by WP_033117213.1.
- CDP-1,2-ditetradec-7-enoylglycerol + Glycerol 3-phosphate → CMP + H+ + Phosphatidylglycerophosphate (ditetradec-7-enoyl, n-C14:1) in the cytosol. Phosphatidylglycerol synthase (n-C14:1), no gene assigned.
- H+ + Palmitoyl-ACP (n-C16:0ACP) + Phosphate → Acyl carrier protein + Hexadecanoyl-phosphate (n-C16:0) in the cytosol. Acyl-(acyl carrier protein):phosphate acyltransferase (C16:0), encoded by WP_033117514.1.
- Glycerol 3-phosphate + Hexadecanoyl-phosphate (n-C16:0) → 1-hexadecanoyl-sn-glycerol 3-phosphate + H+ + Phosphate in the cytosol. Acyl-phosphate:glycerol-3-phosphate acyltransferase (C16:0), encoded by WP_058117664.1.
- 1-hexadecanoyl-sn-glycerol 3-phosphate + Palmitoyl-ACP (n-C16:0ACP) → Acyl carrier protein + 1,2-dihexadecanoyl-sn-glycerol 3-phosphate in the cytosol. 1-hexadecanoyl-sn-glycerol 3-phosphate O-acyltransferase (n-C16:0) (EC 2.3.1.51), encoded by WP_058117686.1.
- CTP + H+ + 1,2-dihexadecanoyl-sn-glycerol 3-phosphate → CDP-1,2-dihexadecanoylglycerol + Diphosphate in the cytosol. CDP-diacylglycerol synthetase (n-C16:0) (EC 2.7.7.41), encoded by WP_033117213.1.
- CDP-1,2-dihexadecanoylglycerol + Glycerol 3-phosphate → CMP + H+ + Phosphatidylglycerophosphate (dihexadecanoyl, n-C16:0) in the cytosol. Phosphatidylglycerol synthase (n-C16:0) (EC 2.7.8.5), encoded by WP_033118162.1.
- CDP-1,2-dihexadecanoylglycerol + L-Serine → CMP + H+ + Phosphatidylserine (dihexadecanoyl, n-C16:0) in the cytosol. Phosphatidylserine syntase (n-C16:0) (EC 2.7.8.8), no gene assigned.
- H+ + Phosphatidylserine (dihexadecanoyl, n-C16:0) → CO2 + Phosphatidylethanolamine (dihexadecanoyl, n-C16:0) in the cytosol. Phosphatidylserine decarboxylase (n-C16:0) (EC 4.1.1.65), no gene assigned.
- H+ + Cis-hexadec-9-enoyl-[acyl-carrier protein] (n-C16:1) + Phosphate → Acyl carrier protein + Hexadecanoyl-phosphate (n-C16:1) in the cytosol. Acyl-(acyl carrier protein):phosphate acyltransferase (C16:1), encoded by WP_033117514.1.
- Glycerol 3-phosphate + Hexadecanoyl-phosphate (n-C16:1) → 1-hexadec-9-enoyl-sn-glycerol 3-phosphate + H+ + Phosphate in the cytosol. Acyl-phosphate:glycerol-3-phosphate acyltransferase (C16:1), encoded by WP_058117664.1.
- 1-hexadec-9-enoyl-sn-glycerol 3-phosphate + Cis-hexadec-9-enoyl-[acyl-carrier protein] (n-C16:1) → Acyl carrier protein + 1,2-dihexadec-9-enoyl-sn-glycerol 3-phosphate in the cytosol. 1-hexadec-7-enoyl-sn-glycerol 3-phosphate O-acyltransferase (n-C16:1) (EC 2.3.1.51), encoded by WP_058117686.1.
- CTP + H+ + 1,2-dihexadec-9-enoyl-sn-glycerol 3-phosphate → CDP-1,2-dihexadec-9-enoylglycerol + Diphosphate in the cytosol. CDP-diacylglycerol synthetase (n-C16:1) (EC 2.7.7.41), encoded by WP_033117213.1.
- CDP-1,2-dihexadec-9-enoylglycerol + Glycerol 3-phosphate → CMP + H+ + Phosphatidylglycerophosphate (dihexadec-9-enoyl, n-C16:1) in the cytosol. Phosphatidylglycerol synthase (n-C16:1) (EC 2.7.8.5), encoded by WP_033118162.1.
- H+ + Octadecanoyl-ACP (n-C18:0ACP) + Phosphate → Acyl carrier protein + Octadecanoyl-phosphate (n-C18:0) in the cytosol. Acyl-(acyl carrier protein):phosphate acyltransferase (C18:0), encoded by WP_033117514.1.
- Glycerol 3-phosphate + Octadecanoyl-phosphate (n-C18:0) → 1-octadecanoyl-sn-glycerol 3-phosphate + H+ + Phosphate in the cytosol. Acyl-phosphate:glycerol-3-phosphate acyltransferase (C18:0), encoded by WP_058117664.1.
- 1-octadecanoyl-sn-glycerol 3-phosphate + Octadecanoyl-ACP (n-C18:0ACP) → Acyl carrier protein + 1,2-dioctadecanoyl-sn-glycerol 3-phosphate in the cytosol. 1-octadecanoyl-sn-glycerol 3-phosphate O-acyltransferase (n-C18:0) (EC 2.3.1.51), encoded by WP_058117686.1.
- CTP + H+ + 1,2-dioctadecanoyl-sn-glycerol 3-phosphate → CDP-1,2-dioctadecanoylglycerol + Diphosphate in the cytosol. CDP-diacylglycerol synthetase (n-C18:0) (EC 2.7.7.41), encoded by WP_033117213.1.
- CDP-1,2-dioctadecanoylglycerol + Glycerol 3-phosphate → CMP + H+ + Phosphatidylglycerophosphate (dioctadecanoyl, n-C18:0) in the cytosol. Phosphatidylglycerol synthase (n-C18:0) (EC 2.7.8.5), encoded by WP_033118162.1.
- H2O + Phosphatidylglycerophosphate (dioctadecanoyl, n-C18:0) → Phosphatidylglycerol (dioctadecanoyl, n-C18:0) + Phosphate in the cytosol. Phosphatidylglycerol phosphate phosphatase (n-C18:0) (EC 3.1.3.27), no gene assigned.
- CDP-1,2-dioctadecanoylglycerol + L-Serine → CMP + H+ + Phosphatidylserine (dioctadecanoyl, n-C18:0) in the cytosol. Phosphatidylserine syntase (n-C18:0) (EC 2.7.8.8), no gene assigned.
- H+ + Phosphatidylserine (dioctadecanoyl, n-C18:0) → CO2 + Phosphatidylethanolamine (dioctadecanoyl, n-C18:0) in the cytosol. Phosphatidylserine decarboxylase (n-C18:0) (EC 4.1.1.65), no gene assigned.
- H+ + Cis-octadec-11-enoyl-[acyl-carrier protein] (n-C18:1) + Phosphate → Acyl carrier protein + Octadecanoyl-phosphate (n-C18:1) in the cytosol. Acyl-(acyl carrier protein):phosphate acyltransferase (C18:1), encoded by WP_033117514.1.
- Glycerol 3-phosphate + Octadecanoyl-phosphate (n-C18:1) → 1-octadec-11-enoyl-sn-glycerol 3-phosphate + H+ + Phosphate in the cytosol. Acyl-phosphate:glycerol-3-phosphate acyltransferase (C18:1), encoded by WP_058117664.1.
- 1-octadec-11-enoyl-sn-glycerol 3-phosphate + Cis-octadec-11-enoyl-[acyl-carrier protein] (n-C18:1) → Acyl carrier protein + 1,2-dioctadec-11-enoyl-sn-glycerol 3-phosphate in the cytosol. 1-octadec-7-enoyl-sn-glycerol 3-phosphate O-acyltransferase (n-C18:1) (EC 2.3.1.51), encoded by WP_058117686.1.
- CTP + H+ + 1,2-dioctadec-11-enoyl-sn-glycerol 3-phosphate → CDP-1,2-dioctadec-11-enoylglycerol + Diphosphate in the cytosol. CDP-diacylglycerol synthetase (n-C18:1) (EC 2.7.7.41), encoded by WP_033117213.1.
- CDP-1,2-dioctadec-11-enoylglycerol + Glycerol 3-phosphate → CMP + H+ + Phosphatidylglycerophosphate (dioctadec-11-enoyl, n-C18:1) in the cytosol. Phosphatidylglycerol synthase (n-C18:1) (EC 2.7.8.5), encoded by WP_033118162.1.
- Acetol + H+ + NADH → (R)-Propane-1,2-diol + NAD+ in the cytosol. Aldose reductase (acetol), encoded by WP_058116960.1.
- 2-dodecanoyl-sn-glycerol 3-phosphate + H2O → Dodecanoate (n-C12:0) + Glycerol 3-phosphate + 2 H+ in the cytosol. Lysophospholipase L2 (2-acylglycerophosphotidate, n-C12:0) (EC 3.1.1.5), no gene assigned.
- 2-Acyl-sn-glycero-3-phosphoethanolamine (n-C12:0) + ATP + Dodecanoate (n-C12:0) → AMP + Phosphatidylethanolamine (didodecanoyl, n-C12:0) + Diphosphate in the cytosol. 2-acyl-glycerophospho-ethanolamine acyltransferase (n-C12:0), encoded by WP_058118648.1.
- Dodecanoyl-ACP (n-C12:0ACP) + Glycerol 3-phosphate → 1-dodecanoyl-sn-glycerol 3-phosphate + Acyl carrier protein in the cytosol. Glycerol-3-phosphate acyltransferase (C12:0) (EC 2.3.1.15), encoded by WP_033117514.1.
- Glycerol 3-phosphate + Myristoyl-ACP (n-C14:0ACP) → 1-tetradecanoyl-sn-glycerol 3-phosphate + Acyl carrier protein in the cytosol. Glycerol-3-phosphate acyltransferase (C14:0) (EC 2.3.1.15), encoded by WP_033117514.1.
- Glycerol 3-phosphate + Palmitoyl-ACP (n-C16:0ACP) → 1-hexadecanoyl-sn-glycerol 3-phosphate + Acyl carrier protein in the cytosol. Glycerol-3-phosphate acyltransferase (C16:0) (EC 2.3.1.15), encoded by WP_033117514.1.
- Glycerol 3-phosphate + Cis-hexadec-9-enoyl-[acyl-carrier protein] (n-C16:1) → 1-hexadec-9-enoyl-sn-glycerol 3-phosphate + Acyl carrier protein in the cytosol. Glycerol-3-phosphate acyltransferase (C16:1) (EC 2.3.1.15), encoded by WP_033117514.1.
- Glycerol 3-phosphate + Octadecanoyl-ACP (n-C18:0ACP) → 1-octadecanoyl-sn-glycerol 3-phosphate + Acyl carrier protein in the cytosol. Glycerol-3-phosphate acyltransferase (C18:0) (EC 2.3.1.15), encoded by WP_033117514.1.
- Glycerol 3-phosphate + Cis-octadec-11-enoyl-[acyl-carrier protein] (n-C18:1) → 1-octadec-11-enoyl-sn-glycerol 3-phosphate + Acyl carrier protein in the cytosol. Glycerol-3-phosphate acyltransferase (C18:1) (EC 2.3.1.15), encoded by WP_033117514.1.
- Glycerol 3-phosphate + NAD+ ⇌ Dihydroxyacetone phosphate + H+ + NADH in the cytosol. Glycerol-3-phosphate dehydrogenase (NAD) (EC 1.1.1.94), encoded by WP_033117237.1 or WP_058118134.1.
- 2-tetradec-7-enoyl-sn-glycerol 3-phosphate + H2O → Glycerol 3-phosphate + 2 H+ + Tetradecenoate (n-C14:1) in the cytosol. Lysophospholipase L2 (2-acylglycerophosphotidate, n-C14:1) (EC 3.1.1.5), no gene assigned.
- 2-Acyl-sn-glycero-3-phosphoethanolamine (n-C14:1) + ATP + Tetradecenoate (n-C14:1) → AMP + Phosphatidylethanolamine (ditetradec-7-enoyl, n-C14:1) + Diphosphate in the cytosol. 2-acyl-glycerophospho-ethanolamine acyltransferase (n-C14:1), encoded by WP_058118648.1.
- 2-Acyl-sn-glycero-3-phosphoglycerol (n-C14:1) + ATP + Tetradecenoate (n-C14:1) → AMP + Phosphatidylglycerol (ditetradec-7-enoyl, n-C14:1) + Diphosphate in the cytosol. 2-acyl-glycerophospho-glycerol acyltransferase (n-C14:1), encoded by WP_058118648.1.
- 2-Acyl-sn-glycero-3-phosphoethanolamine (n-C16:0) + H2O → Sn-Glycero-3-phosphoethanolamine + H+ + Hexadecanoate (n-C16:0) in the cytosol. Lysophospholipase L2 (2-acylglycerophosphoethanolamine, n-C16:0) (EC 3.1.1.5), encoded by WP_033116269.1.
- Sn-Glycero-3-phosphoethanolamine + H2O → Ethanolamine + Glycerol 3-phosphate + H+ in the cytosol. Glycerophosphodiester phosphodiesterase (Glycerophosphoethanolamine) (EC 3.1.4.46), encoded by WP_082636091.1.
- 2-Acyl-sn-glycero-3-phosphoethanolamine (n-C16:0) + ATP + Hexadecanoate (n-C16:0) → AMP + Phosphatidylethanolamine (dihexadecanoyl, n-C16:0) + Diphosphate in the cytosol. 2-acyl-glycerophospho-ethanolamine acyltransferase (n-C16:0) (EC 2.3.1.40), encoded by WP_058118648.1.
- 2-Acyl-sn-glycero-3-phosphoglycerol (n-C16:0) + ATP + Hexadecanoate (n-C16:0) → AMP + Phosphatidylglycerol (dihexadecanoyl, n-C16:0) + Diphosphate in the cytosol. 2-acyl-glycerophospho-glycerol acyltransferase (n-C16:0), encoded by WP_058118648.1.
- 2-Acyl-sn-glycero-3-phosphoethanolamine (n-C18:0) + H2O → Sn-Glycero-3-phosphoethanolamine + H+ + Octadecanoate (n-C18:0) in the cytosol. Lysophospholipase L2 (2-acylglycerophosphoethanolamine, n-C18:0) (EC 3.1.1.5), encoded by WP_033116269.1.
- 2-Acyl-sn-glycero-3-phosphoethanolamine (n-C18:0) + ATP + Octadecanoate (n-C18:0) → AMP + Phosphatidylethanolamine (dioctadecanoyl, n-C18:0) + Diphosphate in the cytosol. 2-acyl-glycerophospho-ethanolamine acyltransferase (n-C18:0) (EC 2.3.1.40), encoded by WP_058118648.1.
- 2-Acyl-sn-glycero-3-phosphoglycerol (n-C12:0) + H2O → Dodecanoate (n-C12:0) + Glycerophosphoglycerol + H+ in the cytosol. Lysophospholipase L2 (2-acylglycerophosphoglycerol, n-C12:0), no gene assigned.
- Glycerophosphoglycerol + H2O → Glycerol + Glycerol 3-phosphate + H+ in the cytosol. Glycerophosphodiester phosphodiesterase (Glycerophosphoglycerol) (EC 3.1.4.46), encoded by WP_082636091.1.
- 2-Acyl-sn-glycero-3-phosphoglycerol (n-C14:0) + H2O → Glycerophosphoglycerol + H+ + Tetradecanoate (n-C14:0) in the cytosol. Lysophospholipase L2 (2-acylglycerophosphoglycerol, n-C14:0), no gene assigned.
- 2-Acyl-sn-glycero-3-phosphoethanolamine (n-C14:0) + ATP + Tetradecanoate (n-C14:0) → AMP + Phosphatidylethanolamine (ditetradecanoyl, n-C14:0) + Diphosphate in the cytosol. 2-acyl-glycerophospho-ethanolamine acyltransferase (n-C14:0), encoded by WP_058118648.1.
- 2-Acyl-sn-glycero-3-phosphoglycerol (n-C14:0) + ATP + Tetradecanoate (n-C14:0) → AMP + Phosphatidylglycerol (ditetradecanoyl, n-C14:0) + Diphosphate in the cytosol. 2-acyl-glycerophospho-glycerol acyltransferase (n-C14:0), encoded by WP_058118648.1.
- 2-Acyl-sn-glycero-3-phosphoglycerol (n-C16:1) + H2O → Glycerophosphoglycerol + H+ + Hexadecenoate (n-C16:1) in the cytosol. Lysophospholipase L2 (2-acylglycerophosphoglycerol, n-C16:1), no gene assigned.
- 2-Acyl-sn-glycero-3-phosphoethanolamine (n-C16:1) + ATP + Hexadecenoate (n-C16:1) → AMP + Phosphatidylethanolamine (dihexadec-9enoyl, n-C16:1) + Diphosphate in the cytosol. 2-acyl-glycerophospho-ethanolamine acyltransferase (n-C16:1), encoded by WP_058118648.1.
- 2-Acyl-sn-glycero-3-phosphoglycerol (n-C16:1) + ATP + Hexadecenoate (n-C16:1) → AMP + Phosphatidylglycerol (dihexadec-9-enoyl, n-C16:1) + Diphosphate in the cytosol. 2-acyl-glycerophospho-glycerol acyltransferase (n-C16:1), encoded by WP_058118648.1.
- H2O + Phosphatidylglycerophosphate (didodecanoyl, n-C12:0) → Phosphatidylglycerol (didodecanoyl, n-C12:0) + Phosphate in the periplasm. Phosphatidylglycerol phosphate phosphatase (periplasm, n-C14:0) (EC 3.1.3.27), no gene assigned.
- 2 Phosphatidylglycerol (didodecanoyl, n-C12:0) ⇌ Cardiolipin (tetradodecanoyl, n-C12:0) + Glycerol in the periplasm. Cardiolipin synthase (periplasmic, n-C12:0), encoded by WP_058117257.1 or WP_058117258.1.
- Cardiolipin (tetradodecanoyl, n-C12:0) + H2O → H+ + 1,2-didodecanoyl-sn-glycerol 3-phosphate + Phosphatidylglycerol (didodecanoyl, n-C12:0) in the periplasm. Cardiolipin hydrolase (periplasm, n-C12:0), no gene assigned.
- H2O + 1,2-didodecanoyl-sn-glycerol 3-phosphate → 2-dodecanoyl-sn-glycerol 3-phosphate + Dodecanoate (n-C12:0) in the periplasm. Phospholipase A1 (phosphatidate, n-C12:0) (periplasm) (EC 3.1.1.32), no gene assigned.
- H2O + Phosphatidylglycerol (didodecanoyl, n-C12:0) → 2-Acyl-sn-glycero-3-phosphoglycerol (n-C12:0) + Dodecanoate (n-C12:0) + H+ in the periplasm. Phospholipase A1 (phosphatidylglycerol, n-C12:0) (periplasm), no gene assigned.
- 2 Phosphatidylglycerol (ditetradecanoyl, n-C14:0) ⇌ Cardiolipin (tetratetradecanoyl, n-C14:0) + Glycerol in the periplasm. Cardiolipin synthase (periplasmic, n-C14:0), encoded by WP_058117257.1 or WP_058117258.1.
- Cardiolipin (tetratetradecanoyl, n-C14:0) + H2O → H+ + 1,2-ditetradecanoyl-sn-glycerol 3-phosphate + Phosphatidylglycerol (ditetradecanoyl, n-C14:0) in the periplasm. Cardiolipin hydrolase (periplasm, n-C14:0), no gene assigned.
- H2O + 1,2-ditetradecanoyl-sn-glycerol 3-phosphate → 1-tetradecanoyl-sn-glycerol 3-phosphate + H+ + Tetradecanoate (n-C14:0) in the periplasm. Phospholipase A2 (phosphatidate, n-C14:0) (periplasm) (EC 3.1.1.4), no gene assigned.
- 1-tetradecanoyl-sn-glycerol 3-phosphate + H2O → Glycerol 3-phosphate + H+ + Tetradecanoate (n-C14:0) in the periplasm. Lysophospholipase L1 (2-acylglycerophosphotidate, n-C14:0) (periplasm) (EC 3.1.1.5), no gene assigned.
- H2O + Phosphatidylglycerol (ditetradecanoyl, n-C14:0) → 2-Acyl-sn-glycero-3-phosphoglycerol (n-C14:0) + H+ + Tetradecanoate (n-C14:0) in the periplasm. Phospholipase A1 (phosphatidylglycerol, n-C14:0) (periplasm), no gene assigned.
- 2 Phosphatidylglycerol (ditetradec-7-enoyl, n-C14:1) ⇌ Cardiolipin (tetratetradec-7-enoyl, n-C14:1) + Glycerol in the periplasm. Cardiolipin synthase (periplasmic, n-C14:1), encoded by WP_058117257.1 or WP_058117258.1.
- Cardiolipin (tetratetradec-7-enoyl, n-C14:1) + H2O → H+ + 1,2-ditetradec-7-enoyl-sn-glycerol 3-phosphate + Phosphatidylglycerol (ditetradec-7-enoyl, n-C14:1) in the periplasm. Cardiolipin hydrolase (periplasm, n-C14:1), no gene assigned.
- H2O + 1,2-ditetradec-7-enoyl-sn-glycerol 3-phosphate → 2-tetradec-7-enoyl-sn-glycerol 3-phosphate + Tetradecenoate (n-C14:1) in the periplasm. Phospholipase A1 (phosphatidate, n-C14:1) (periplasm) (EC 3.1.1.32), no gene assigned.
- H2O + Phosphatidylglycerol (ditetradec-7-enoyl, n-C14:1) → 2-Acyl-sn-glycero-3-phosphoglycerol (n-C14:1) + H+ + Tetradecenoate (n-C14:1) in the periplasm. Phospholipase A1 (phosphatidylglycerol, n-C14:1) (periplasm), no gene assigned.
- 2 Phosphatidylglycerol (dihexadecanoyl, n-C16:0) ⇌ Cardiolipin (tetrahexadecanoyl, n-C16:0) + Glycerol in the periplasm. Cardiolipin synthase (periplasmic, n-C16:0), encoded by WP_058117257.1 or WP_058117258.1.
- Cardiolipin (tetrahexadecanoyl, n-C16:0) + H2O → H+ + 1,2-dihexadecanoyl-sn-glycerol 3-phosphate + Phosphatidylglycerol (dihexadecanoyl, n-C16:0) in the periplasm. Cardiolipin hydrolase (periplasm, n-C16:0), no gene assigned.
- H2O + 1,2-dihexadecanoyl-sn-glycerol 3-phosphate → 1-hexadecanoyl-sn-glycerol 3-phosphate + H+ + Hexadecanoate (n-C16:0) in the periplasm. Phospholipase A2 (phosphatidate, n-C16:0) (periplasm) (EC 3.1.1.4), no gene assigned.
- 1-hexadecanoyl-sn-glycerol 3-phosphate + H2O → Glycerol 3-phosphate + H+ + Hexadecanoate (n-C16:0) in the periplasm. Lysophospholipase L1 (2-acylglycerophosphotidate, n-C16:0) (periplasm) (EC 3.1.1.5), no gene assigned.
- H2O + Phosphatidylglycerol (dihexadecanoyl, n-C16:0) → 2-Acyl-sn-glycero-3-phosphoglycerol (n-C16:0) + H+ + Hexadecanoate (n-C16:0) in the periplasm. Phospholipase A1 (phosphatidylglycerol, n-C16:0) (periplasm), no gene assigned.
- 2 Phosphatidylglycerol (dioctadecanoyl, n-C18:0) ⇌ Cardiolipin (tetraoctadecanoyl, n-C18:0) + Glycerol in the periplasm. Cardiolipin synthase (periplasmic, n-C18:0), encoded by WP_058117257.1 or WP_058117258.1.
- Cardiolipin (tetraoctadecanoyl, n-C18:0) + H2O → H+ + 1,2-dioctadecanoyl-sn-glycerol 3-phosphate + Phosphatidylglycerol (dioctadecanoyl, n-C18:0) in the periplasm. Cardiolipin hydrolase (periplasm, n-C18:0), no gene assigned.
- H2O + 1,2-dioctadecanoyl-sn-glycerol 3-phosphate → 1-octadecanoyl-sn-glycerol 3-phosphate + H+ + Octadecanoate (n-C18:0) in the periplasm. Phospholipase A2 (phosphatidate, n-C18:0) (periplasm) (EC 3.1.1.4), no gene assigned.
- 1-octadecanoyl-sn-glycerol 3-phosphate + H2O → Glycerol 3-phosphate + H+ + Octadecanoate (n-C18:0) in the periplasm. Lysophospholipase L1 (2-acylglycerophosphotidate, n-C18:0) (periplasm) (EC 3.1.1.5), no gene assigned.
- 2 Phosphatidylglycerol (dioctadec-11-enoyl, n-C18:1) ⇌ Cardiolipin (tetraoctadec-11-enoyl, n-C18:1) + Glycerol in the periplasm. Cardiolipin synthase (periplasmic, n-C18:1), encoded by WP_058117257.1 or WP_058117258.1.
- Cardiolipin (tetraoctadec-11-enoyl, n-C18:1) + H2O → H+ + 1,2-dioctadec-11-enoyl-sn-glycerol 3-phosphate + Phosphatidylglycerol (dioctadec-11-enoyl, n-C18:1) in the periplasm. Cardiolipin hydrolase (periplasm, n-C18:1), no gene assigned.
- H2O + 1,2-dioctadec-11-enoyl-sn-glycerol 3-phosphate → 1-octadec-11-enoyl-sn-glycerol 3-phosphate + H+ + Octadecenoate (n-C18:1) in the periplasm. Phospholipase A2 (phosphatidate, n-C18:1) (periplasm), no gene assigned.
- 1-octadec-11-enoyl-sn-glycerol 3-phosphate + H2O → Glycerol 3-phosphate + H+ + Octadecenoate (n-C18:1) in the periplasm. Lysophospholipase L1 (2-acylglycerophosphotidate, n-C18:1) (periplasm), no gene assigned.
- H2O + Phosphatidylglycerol (dioctadec-11-enoyl, n-C18:1) → 2-Acyl-sn-glycero-3-phosphoglycerol (n-C18:1) + H+ + Octadecenoate (n-C18:1) in the periplasm. Phospholipase A1 (phosphatidylglycerol, n-C18:1) (periplasm), no gene assigned.
- H2O + Phosphatidylglycerophosphate (ditetradecanoyl, n-C14:0) → Phosphatidylglycerol (ditetradecanoyl, n-C14:0) + Phosphate in the periplasm. Phosphatidylglycerol phosphate phosphatase (periplasm, n-C14:0), no gene assigned.
- H2O + Phosphatidylglycerophosphate (ditetradec-7-enoyl, n-C14:1) → Phosphatidylglycerol (ditetradec-7-enoyl, n-C14:1) + Phosphate in the periplasm. Phosphatidylglycerol phosphate phosphatase (periplasm, n-C14:1), no gene assigned.
- H2O + Phosphatidylglycerophosphate (dihexadecanoyl, n-C16:0) → Phosphatidylglycerol (dihexadecanoyl, n-C16:0) + Phosphate in the periplasm. Phosphatidylglycerol phosphate phosphatase (periplasm, n-C16:0) (EC 3.1.3.27), no gene assigned.
- H2O + Phosphatidylglycerophosphate (dihexadec-9-enoyl, n-C16:1) → Phosphatidylglycerol (dihexadec-9-enoyl, n-C16:1) + Phosphate in the periplasm. Phosphatidylglycerol phosphate phosphatase (periplasm, n-C16:1) (EC 3.1.3.27), no gene assigned.
- H2O + Phosphatidylglycerol (dihexadec-9-enoyl, n-C16:1) → 2-Acyl-sn-glycero-3-phosphoglycerol (n-C16:1) + H+ + Hexadecenoate (n-C16:1) in the periplasm. Phospholipase A1 (phosphatidylglycerol, n-C16:1) (periplasm), no gene assigned.
- H2O + Phosphatidylglycerophosphate (dioctadecanoyl, n-C18:0) → Phosphatidylglycerol (dioctadecanoyl, n-C18:0) + Phosphate in the periplasm. Phosphatidylglycerol phosphate phosphatase (periplasm, n-C18:0) (EC 3.1.3.27), no gene assigned.
- H2O + Phosphatidylglycerophosphate (dioctadec-11-enoyl, n-C18:1) → Phosphatidylglycerol (dioctadec-11-enoyl, n-C18:1) + Phosphate in the periplasm. Phosphatidylglycerol phosphate phosphatase (periplasm, n-C18:1) (EC 3.1.3.27), no gene assigned.
- H2O + Phosphatidylethanolamine (didodecanoyl, n-C12:0) → 2-Acyl-sn-glycero-3-phosphoethanolamine (n-C12:0) + Dodecanoate (n-C12:0) + H+ in the periplasm. Phospholipase A1 (phosphatidylethanolamine, n-C12:0) (periplasm), no gene assigned.
- H2O + Phosphatidylethanolamine (ditetradecanoyl, n-C14:0) → 2-Acyl-sn-glycero-3-phosphoethanolamine (n-C14:0) + H+ + Tetradecanoate (n-C14:0) in the periplasm. Phospholipase A1 (phosphatidylethanolamine, n-C14:0) (periplasm), no gene assigned.
- H2O + Phosphatidylethanolamine (ditetradec-7-enoyl, n-C14:1) → 2-Acyl-sn-glycero-3-phosphoethanolamine (n-C14:1) + H+ + Tetradecenoate (n-C14:1) in the periplasm. Phospholipase A1 (phosphatidylethanolamine, n-C14:1) (periplasm), no gene assigned.
- H2O + Phosphatidylethanolamine (dihexadecanoyl, n-C16:0) → 2-Acyl-sn-glycero-3-phosphoethanolamine (n-C16:0) + H+ + Hexadecanoate (n-C16:0) in the periplasm. Phospholipase A1 (phosphatidylethanolamine, n-C16:0) (periplasm) (EC 3.1.1.32), no gene assigned.
- H2O + Phosphatidylethanolamine (dihexadec-9enoyl, n-C16:1) → 2-Acyl-sn-glycero-3-phosphoethanolamine (n-C16:1) + H+ + Hexadecenoate (n-C16:1) in the periplasm. Phospholipase A1 (phosphatidylethanolamine, n-C16:1) (periplasm), no gene assigned.
- H2O + Phosphatidylethanolamine (dioctadecanoyl, n-C18:0) → 2-Acyl-sn-glycero-3-phosphoethanolamine (n-C18:0) + H+ + Octadecanoate (n-C18:0) in the periplasm. Phospholipase A1 (phosphatidylethanolamine, n-C18:0) (periplasm) (EC 3.1.1.32), no gene assigned.
- H2O + Phosphatidylethanolamine (dioctadec-11-enoyl, n-C18:1) → 2-Acyl-sn-glycero-3-phosphoethanolamine (n-C18:1) + H+ + Octadecenoate (n-C18:1) in the periplasm. Phospholipase A1 (phosphatidylethanolamine, n-C18:1) (periplasm), no gene assigned.

Subsystem: Glycerophospholipid metabolism